Glutamate metabolism in Pseudomonas putida KT2440
Subsystem of m9-EX_fru_e:1.32Context_Model (extrevaro/e-merlin), a genome-scale metabolic model of Pseudomonas putida KT2440. It holds 7 reactions and 8 genes.
The model file names no subsystems; reactions are grouped by the subsystem or pathway that their identifiers have in BiGG, VMH, KEGG or MetaCyc, so a group may be only a fragment of its pathway.

reaction | equation | compartment | EC | gene rule | PMID
G5SD_copy1: Glutamate-5-semialdehyde dehydrogenase | L-Glutamate 5-phosphate + H+ + NADPH → L-Glutamate 5-semialdehyde + NADP+ + Phosphate | cytosol | 1.2.1.41 | PP_4811 | -
G5SD_copy2: Glutamate-5-semialdehyde dehydrogenase | L-Glutamate 5-phosphate + H+ + NADPH ⇌ L-Glutamate 5-semialdehyde + NADP+ + Phosphate | cytosol | 1.2.1.41 | PP_4811 | -
GLNS_copy1: Glutamine synthetase | ATP C10H12N5O13P3 + L-Glutamate + Ammonium → ADP C10H12N5O10P2 + L-Glutamine + H+ + Phosphate | cytosol | 6.3.1.2 | PP_5046 | -
GLUSy: Glutamate synthase (NADPH) | 2-Oxoglutarate + L-Glutamine + H+ + NADPH → 2 L-Glutamate + NADP+ | cytosol | 1.4.1.13 | PP_5075 and PP_5076 | -
GLUDxi: Glutamate dehydrogenase  NAD | L-Glutamate + H2O + NAD+ ⇌ 2-Oxoglutarate + H+ + NADH + Ammonium | cytosol | 1.4.1.2, 1.4.1.3, 1.4.1.4 | PP_2080 | -
GLUDy: Glutamate dehydrogenase (NADP) | L-Glutamate + H2O + NADP+ ⇌ 2-Oxoglutarate + H+ + NADPH + Ammonium | cytosol | 1.4.1.13, 1.4.1.3, 1.4.1.4 | PP_0675 | -
GLUCYS_copy2: Gamma-glutamylcysteine synthetase | ATP C10H12N5O13P3 + L-Cysteine + L-Glutamate → ADP C10H12N5O10P2 + Gamma-L-Glutamyl-L-cysteine + H+ + Phosphate | cytosol | 6.3.2.2 | PP_0243 or PP_3253 | -